v1 (niazchebuet/mazie_CH): Reactions with no subsystem (part 28 of 94)
Organism: Zea mays
2256 reactions and 3193 genes.

reaction | equation | compartment | EC | gene rule | PMID
MR00386[q] | H2O + Tributyrin ⇌ H+ + Butanoic Acid + 1,2-dibutyrin |  Mesophyll plastid | - | LOC103631649 or LOC103654641 or LOC103631649 or LOC100281750 or LOC103631649 or LOC103641787 or LOC103631649 or LOC103641787 or LOC103631649 or LOC103641787 or LOC103631649 or LOC103641836 or LOC103631649 or AC199705.3_FGP008 or LOC103631649 or LOC100192663 or LOC103631649 or LOC100281938 or LOC103631649 or LOC103639756 or LOC103631649 or AC231745.1_FGP003 or LOC103631649 or LOC100274563 or LOC103631649 or LOC100283707 or LOC103631649 or LOC100191842 or LOC103631649 or LOC100383317 or LOC103631649 or LOC103634831 or LOC103631649 or GRMZM2G111710 or LOC103631649 or GRMZM2G095366 or LOC103631649 or LOC103634978 or LOC103631649 or LOC100282778 or LOC103631649 or LOC100501158 or LOC103631649 or LOC100281307 or LOC103631649 or LOC100382211 or LOC103631649 or LOC100284848 or LOC103631649 or LOC103635734 or LOC103631649 or LOC100277743 or LOC103631649 or LOC100382019 or LOC103631649 or LOC100304295 or LOC103631649 or LOC100286304 or LOC103631649 or AC233916.1_FGP002 or LOC103631649 or LOC103636400 or LOC103631649 or LOC103636624 or LOC103631649 or LOC100273980 or LOC103631649 or LOC103633336 or LOC103631649 or LOC100381432 or LOC103631649 or LOC100280204 or LOC103631649 or GRMZM2G032376 or LOC103631649 or GRMZM2G055501 or LOC103631649 or LOC103630979 or LOC103631649 or LOC103629240 or LOC103631649 or LOC100193806 or LOC103631649 or LOC100286039 or LOC103631649 or LOC100193659 or LOC103631649 or LOC100382365 or LOC103631649 or LOC103629515 or LOC103631649 or LOC100193666 or LOC103631649 or LOC100191619 or LOC103631649 or LOC100283037 or LOC103631649 or LOC100285827 or LOC103631649 or LOC103630572 or LOC103631649 or AC231411.1_FGP011 or LOC103631649 or LOC100284875 or LOC103631649 or GRMZM5G862317 or LOC103631649 or LOC103625736 or LOC103631649 or LOC100384395 or LOC103631649 or LOC100273681 or LOC103631649 or LOC100193761 or LOC103631649 or LOC100281723 or LOC103631649 or LOC100283710 or LOC103631649 or LOC100282316 or LOC103631649 or LOC103627819 or LOC103631649 or LOC100284245 or LOC103631649 or LOC100382214 or LOC103631649 or LOC103653099 or LOC103631649 or LOC100272809 or LOC103631649 or LOC100275194 or LOC103631649 or GRMZM5G832114 or LOC103631649 or LOC103654608 or LOC103631649 or LOC103654663 or LOC103631649 or LOC100282902 or LOC103631649 or LOC100273059 or LOC103631649 or LOC103649557 or LOC103631649 or GRMZM2G085176 or LOC103631649 or LOC109939250 or LOC103631649 or LOC107303346 or LOC103631649 or LOC100193803 or LOC103631649 or LOC103650557 or LOC103631649 or LOC100193806 or LOC103631649 or LOC100192094 or LOC103631649 or LOC103650881 or LOC103631649 or LOC103650882 or LOC103631649 or LOC100384245 or LOC103631649 or LOC103651272 or LOC103631649 or LOC100279398 or LOC103631649 or LOC103651423 or LOC103631649 or LOC103651424 or LOC103631649 or LOC100502484 or LOC103631649 or LOC100272668 or LOC103631649 or LOC103647251 or LOC103631649 or LOC100283614 or LOC103631649 or LOC100281696 or LOC103631649 or LOC100284817 or LOC103631649 or LOC100193819 or LOC103631649 or LOC103635130 or LOC103631649 or LOC103635878 or LOC103631649 or LOC100279482 or LOC103631649 or LOC100283512 or LOC103631649 or LOC100285310 or LOC103631649 or LOC100273941 or LOC103631649 or LOC100281815 or LOC103631649 or LOC100284482 or LOC103631649 or LOC100382466 or LOC103654641 or LOC100281750 or LOC103654641 or LOC103641787 or LOC103654641 or LOC103641787 or LOC103654641 or LOC103641787 or LOC103654641 or LOC103641836 or LOC103654641 or AC199705.3_FGP008 or LOC103654641 or LOC100192663 or LOC103654641 or LOC100281938 or LOC103654641 or LOC103639756 or LOC103654641 or AC231745.1_FGP003 or LOC103654641 or LOC100274563 or LOC103654641 or LOC100283707 or LOC103654641 or LOC100191842 or LOC103654641 or LOC100383317 or LOC103654641 or LOC103634831 or LOC103654641 or GRMZM2G111710 or LOC103654641 or GRMZM2G095366 or LOC103654641 or LOC103634978 or LOC103654641 or LOC100282778 or LOC103654641 or LOC100501158 or LOC103654641 or LOC100281307 or LOC103654641 or LOC100382211 or LOC103654641 or LOC100284848 or LOC103654641 or LOC103635734 or LOC103654641 or LOC100277743 or LOC103654641 or LOC100382019 or LOC103654641 or LOC100304295 or LOC103654641 or LOC100286304 or LOC103654641 or AC233916.1_FGP002 or LOC103654641 or LOC103636400 or LOC103654641 or LOC103636624 or LOC103654641 or LOC100273980 or LOC103654641 or LOC103633336 or LOC103654641 or LOC100381432 or LOC103654641 or LOC100280204 or LOC103654641 or GRMZM2G032376 or LOC103654641 or GRMZM2G055501 or LOC103654641 or LOC103630979 or LOC103654641 or LOC103629240 or LOC103654641 or LOC100193806 or LOC103654641 or LOC100286039 or LOC103654641 or LOC100193659 or LOC103654641 or LOC100382365 or LOC103654641 or LOC103629515 or LOC103654641 or LOC100193666 or LOC103654641 or LOC100191619 or LOC103654641 or LOC100283037 or LOC103654641 or LOC100285827 or LOC103654641 or LOC103630572 or LOC103654641 or AC231411.1_FGP011 or LOC103654641 or LOC100284875 or LOC103654641 or GRMZM5G862317 or LOC103654641 or LOC103625736 or LOC103654641 or LOC100384395 or LOC103654641 or LOC100273681 or LOC103654641 or LOC100193761 or LOC103654641 or LOC100281723 or LOC103654641 or LOC100283710 or LOC103654641 or LOC100282316 or LOC103654641 or LOC103627819 or LOC103654641 or LOC100284245 or LOC103654641 or LOC100382214 or LOC103654641 or LOC103653099 or LOC103654641 or LOC100272809 or LOC103654641 or LOC100275194 or LOC103654641 or GRMZM5G832114 or LOC103654641 or LOC103654608 or LOC103654641 or LOC103654663 or LOC103654641 or LOC100282902 or LOC103654641 or LOC100273059 or LOC103654641 or LOC103649557 or LOC103654641 or GRMZM2G085176 or LOC103654641 or LOC109939250 or LOC103654641 or LOC107303346 or LOC103654641 or LOC100193803 or LOC103654641 or LOC103650557 or LOC103654641 or LOC100193806 or LOC103654641 or LOC100192094 or LOC103654641 or LOC103650881 or LOC103654641 or LOC103650882 or LOC103654641 or LOC100384245 or LOC103654641 or LOC103651272 or LOC103654641 or LOC100279398 or LOC103654641 or LOC103651423 or LOC103654641 or LOC103651424 or LOC103654641 or LOC100502484 or LOC103654641 or LOC100272668 or LOC103654641 or LOC103647251 or LOC103654641 or LOC100283614 or LOC103654641 or LOC100281696 or LOC103654641 or LOC100284817 or LOC103654641 or LOC100193819 or LOC103654641 or LOC103635130 or LOC103654641 or LOC103635878 or LOC103654641 or LOC100279482 or LOC103654641 or LOC100283512 or LOC103654641 or LOC100285310 or LOC103654641 or LOC100273941 or LOC103654641 or LOC100281815 or LOC103654641 or LOC100284482 or LOC103654641 or LOC100382466 or LOC100281750 or LOC103641787 or LOC100281750 or LOC103641787 or LOC100281750 or LOC103641787 or LOC100281750 or LOC103641836 or LOC100281750 or AC199705.3_FGP008 or LOC100281750 or LOC100192663 or LOC100281750 or LOC100281938 or LOC100281750 or LOC103639756 or LOC100281750 or AC231745.1_FGP003 or LOC100281750 or LOC100274563 or LOC100281750 or LOC100283707 or LOC100281750 or LOC100191842 or LOC100281750 or LOC100383317 or LOC100281750 or LOC103634831 or LOC100281750 or GRMZM2G111710 or LOC100281750 or GRMZM2G095366 or LOC100281750 or LOC103634978 or LOC100281750 or LOC100282778 or LOC100281750 or LOC100501158 or LOC100281750 or LOC100281307 or LOC100281750 or LOC100382211 or LOC100281750 or LOC100284848 or LOC100281750 or LOC103635734 or LOC100281750 or LOC100277743 or LOC100281750 or LOC100382019 or LOC100281750 or LOC100304295 or LOC100281750 or LOC100286304 or LOC100281750 or AC233916.1_FGP002 or LOC100281750 or LOC103636400 or LOC100281750 or LOC103636624 or LOC100281750 or LOC100273980 or LOC100281750 or LOC103633336 or LOC100281750 or LOC100381432 or LOC100281750 or LOC100280204 or LOC100281750 or GRMZM2G032376 or LOC100281750 or GRMZM2G055501 or LOC100281750 or LOC103630979 or LOC100281750 or LOC103629240 or LOC100281750 or LOC100193806 or LOC100281750 or LOC100286039 or LOC100281750 or LOC100193659 or LOC100281750 or LOC100382365 or LOC100281750 or LOC103629515 or LOC100281750 or LOC100193666 or LOC100281750 or LOC100191619 or LOC100281750 or LOC100283037 or LOC100281750 or LOC100285827 or LOC100281750 or LOC103630572 or LOC100281750 or AC231411.1_FGP011 or LOC100281750 or LOC100284875 or LOC100281750 or GRMZM5G862317 or LOC100281750 or LOC103625736 or LOC100281750 or LOC100384395 or LOC100281750 or LOC100273681 or LOC100281750 or LOC100193761 or LOC100281750 or LOC100281723 or LOC100281750 or LOC100283710 or LOC100281750 or LOC100282316 or LOC100281750 or LOC103627819 or LOC100281750 or LOC100284245 or LOC100281750 or LOC100382214 or LOC100281750 or LOC103653099 or LOC100281750 or LOC100272809 or LOC100281750 or LOC100275194 or LOC100281750 or GRMZM5G832114 or LOC100281750 or LOC103654608 or LOC100281750 or LOC103654663 or LOC100281750 or LOC100282902 or LOC100281750 or LOC100273059 or LOC100281750 or LOC103649557 or LOC100281750 or GRMZM2G085176 or LOC100281750 or LOC109939250 or LOC100281750 or LOC107303346 or LOC100281750 or LOC100193803 or LOC100281750 or LOC103650557 or LOC100281750 or LOC100193806 or LOC100281750 or LOC100192094 or LOC100281750 or LOC103650881 or LOC100281750 or LOC103650882 or LOC100281750 or LOC100384245 or LOC100281750 or LOC103651272 or LOC100281750 or LOC100279398 or LOC100281750 or LOC103651423 or LOC100281750 or LOC103651424 or LOC100281750 or LOC100502484 or LOC100281750 or LOC100272668 or LOC100281750 or LOC103647251 or LOC100281750 or LOC100283614 or LOC100281750 or LOC100281696 or LOC100281750 or LOC100284817 or LOC100281750 or LOC100193819 or LOC100281750 or LOC103635130 or LOC100281750 or LOC103635878 or LOC100281750 or LOC100279482 or LOC100281750 or LOC100283512 or LOC100281750 or LOC100285310 or LOC100281750 or LOC100273941 or LOC100281750 or LOC100281815 or LOC100281750 or LOC100284482 or LOC100281750 or LOC100382466 or LOC103641787 or LOC103641787 or LOC103641787 or LOC103641787 or LOC103641787 or LOC103641836 or LOC103641787 or AC199705.3_FGP008 or LOC103641787 or LOC100192663 or LOC103641787 or LOC100281938 or LOC103641787 or LOC103639756 or LOC103641787 or AC231745.1_FGP003 or LOC103641787 or LOC100274563 or LOC103641787 or LOC100283707 or LOC103641787 or LOC100191842 or LOC103641787 or LOC100383317 or LOC103641787 or LOC103634831 or LOC103641787 or GRMZM2G111710 or LOC103641787 or GRMZM2G095366 or LOC103641787 or LOC103634978 or LOC103641787 or LOC100282778 or LOC103641787 or LOC100501158 or LOC103641787 or LOC100281307 or LOC103641787 or LOC100382211 or LOC103641787 or LOC100284848 or LOC103641787 or LOC103635734 or LOC103641787 or LOC100277743 or LOC103641787 or LOC100382019 or LOC103641787 or LOC100304295 or LOC103641787 or LOC100286304 or LOC103641787 or AC233916.1_FGP002 or LOC103641787 or LOC103636400 or LOC103641787 or LOC103636624 or LOC103641787 or LOC100273980 or LOC103641787 or LOC103633336 or LOC103641787 or LOC100381432 or LOC103641787 or LOC100280204 or LOC103641787 or GRMZM2G032376 or LOC103641787 or GRMZM2G055501 or LOC103641787 or LOC103630979 or LOC103641787 or LOC103629240 or LOC103641787 or LOC100193806 or LOC103641787 or LOC100286039 or LOC103641787 or LOC100193659 or LOC103641787 or LOC100382365 or LOC103641787 or LOC103629515 or LOC103641787 or LOC100193666 or LOC103641787 or LOC100191619 or LOC103641787 or LOC100283037 or LOC103641787 or LOC100285827 or LOC103641787 or LOC103630572 or LOC103641787 or AC231411.1_FGP011 or LOC103641787 or LOC100284875 or LOC103641787 or GRMZM5G862317 or LOC103641787 or LOC103625736 or LOC103641787 or LOC100384395 or LOC103641787 or LOC100273681 or LOC103641787 or LOC100193761 or LOC103641787 or LOC100281723 or LOC103641787 or LOC100283710 or LOC103641787 or LOC100282316 or LOC103641787 or LOC103627819 or LOC103641787 or LOC100284245 or LOC103641787 or LOC100382214 or LOC103641787 or LOC103653099 or LOC103641787 or LOC100272809 or LOC103641787 or LOC100275194 or LOC103641787 or GRMZM5G832114 or LOC103641787 or LOC103654608 or LOC103641787 or LOC103654663 or LOC103641787 or LOC100282902 or LOC103641787 or LOC100273059 or LOC103641787 or LOC103649557 or LOC103641787 or GRMZM2G085176 or LOC103641787 or LOC109939250 or LOC103641787 or LOC107303346 or LOC103641787 or LOC100193803 or LOC103641787 or LOC103650557 or LOC103641787 or LOC100193806 or LOC103641787 or LOC100192094 or LOC103641787 or LOC103650881 or LOC103641787 or LOC103650882 or LOC103641787 or LOC100384245 or LOC103641787 or LOC103651272 or LOC103641787 or LOC100279398 or LOC103641787 or LOC103651423 or LOC103641787 or LOC103651424 or LOC103641787 or LOC100502484 or LOC103641787 or LOC100272668 or LOC103641787 or LOC103647251 or LOC103641787 or LOC100283614 or LOC103641787 or LOC100281696 or LOC103641787 or LOC100284817 or LOC103641787 or LOC100193819 or LOC103641787 or LOC103635130 or LOC103641787 or LOC103635878 or LOC103641787 or LOC100279482 or LOC103641787 or LOC100283512 or LOC103641787 or LOC100285310 or LOC103641787 or LOC100273941 or LOC103641787 or LOC100281815 or LOC103641787 or LOC100284482 or LOC103641787 or LOC100382466 or LOC103641787 or LOC103641787 or LOC103641787 or LOC103641836 or LOC103641787 or AC199705.3_FGP008 or LOC103641787 or LOC100192663 or LOC103641787 or LOC100281938 or LOC103641787 or LOC103639756 or LOC103641787 or AC231745.1_FGP003 or LOC103641787 or LOC100274563 or LOC103641787 or LOC100283707 or LOC103641787 or LOC100191842 or LOC103641787 or LOC100383317 or LOC103641787 or LOC103634831 or LOC103641787 or GRMZM2G111710 or LOC103641787 or GRMZM2G095366 or LOC103641787 or LOC103634978 or LOC103641787 or LOC100282778 or LOC103641787 or LOC100501158 or LOC103641787 or LOC100281307 or LOC103641787 or LOC100382211 or LOC103641787 or LOC100284848 or LOC103641787 or LOC103635734 or LOC103641787 or LOC100277743 or LOC103641787 or LOC100382019 or LOC103641787 or LOC100304295 or LOC103641787 or LOC100286304 or LOC103641787 or AC233916.1_FGP002 or LOC103641787 or LOC103636400 or LOC103641787 or LOC103636624 or LOC103641787 or LOC100273980 or LOC103641787 or LOC103633336 or LOC103641787 or LOC100381432 or LOC103641787 or LOC100280204 or LOC103641787 or GRMZM2G032376 or LOC103641787 or GRMZM2G055501 or LOC103641787 or LOC103630979 or LOC103641787 or LOC103629240 or LOC103641787 or LOC100193806 or LOC103641787 or LOC100286039 or LOC103641787 or LOC100193659 or LOC103641787 or LOC100382365 or LOC103641787 or LOC103629515 or LOC103641787 or LOC100193666 or LOC103641787 or LOC100191619 or LOC103641787 or LOC100283037 or LOC103641787 or LOC100285827 or LOC103641787 or LOC103630572 or LOC103641787 or AC231411.1_FGP011 or LOC103641787 or LOC100284875 or LOC103641787 or GRMZM5G862317 or LOC103641787 or LOC103625736 or LOC103641787 or LOC100384395 or LOC103641787 or LOC100273681 or LOC103641787 or LOC100193761 or LOC103641787 or LOC100281723 or LOC103641787 or LOC100283710 or LOC103641787 or LOC100282316 or LOC103641787 or LOC103627819 or LOC103641787 or LOC100284245 or LOC103641787 or LOC100382214 or LOC103641787 or LOC103653099 or LOC103641787 or LOC100272809 or LOC103641787 or LOC100275194 or LOC103641787 or GRMZM5G832114 or LOC103641787 or LOC103654608 or LOC103641787 or LOC103654663 or LOC103641787 or LOC100282902 or LOC103641787 or LOC100273059 or LOC103641787 or LOC103649557 or LOC103641787 or GRMZM2G085176 or LOC103641787 or LOC109939250 or LOC103641787 or LOC107303346 or LOC103641787 or LOC100193803 or LOC103641787 or LOC103650557 or LOC103641787 or LOC100193806 or LOC103641787 or LOC100192094 or LOC103641787 or LOC103650881 or LOC103641787 or LOC103650882 or LOC103641787 or LOC100384245 or LOC103641787 or LOC103651272 or LOC103641787 or LOC100279398 or LOC103641787 or LOC103651423 or LOC103641787 or LOC103651424 or LOC103641787 or LOC100502484 or LOC103641787 or LOC100272668 or LOC103641787 or LOC103647251 or LOC103641787 or LOC100283614 or LOC103641787 or LOC100281696 or LOC103641787 or LOC100284817 or LOC103641787 or LOC100193819 or LOC103641787 or LOC103635130 or LOC103641787 or LOC103635878 or LOC103641787 or LOC100279482 or LOC103641787 or LOC100283512 or LOC103641787 or LOC100285310 or LOC103641787 or LOC100273941 or LOC103641787 or LOC100281815 or LOC103641787 or LOC100284482 or LOC103641787 or LOC100382466 or LOC103641787 or LOC103641836 or LOC103641787 or AC199705.3_FGP008 or LOC103641787 or LOC100192663 or LOC103641787 or LOC100281938 or LOC103641787 or LOC103639756 or LOC103641787 or AC231745.1_FGP003 or LOC103641787 or LOC100274563 or LOC103641787 or LOC100283707 or LOC103641787 or LOC100191842 or LOC103641787 or LOC100383317 or LOC103641787 or LOC103634831 or LOC103641787 or GRMZM2G111710 or LOC103641787 or GRMZM2G095366 or LOC103641787 or LOC103634978 or LOC103641787 or LOC100282778 or LOC103641787 or LOC100501158 or LOC103641787 or LOC100281307 or LOC103641787 or LOC100382211 or LOC103641787 or LOC100284848 or LOC103641787 or LOC103635734 or LOC103641787 or LOC100277743 or LOC103641787 or LOC100382019 or LOC103641787 or LOC100304295 or LOC103641787 or LOC100286304 or LOC103641787 or AC233916.1_FGP002 or LOC103641787 or LOC103636400 or LOC103641787 or LOC103636624 or LOC103641787 or LOC100273980 or LOC103641787 or LOC103633336 or LOC103641787 or LOC100381432 or LOC103641787 or LOC100280204 or LOC103641787 or GRMZM2G032376 or LOC103641787 or GRMZM2G055501 or LOC103641787 or LOC103630979 or LOC103641787 or LOC103629240 or LOC103641787 or LOC100193806 or LOC103641787 or LOC100286039 or LOC103641787 or LOC100193659 or LOC103641787 or LOC100382365 or LOC103641787 or LOC103629515 or LOC103641787 or LOC100193666 or LOC103641787 or LOC100191619 or LOC103641787 or LOC100283037 or LOC103641787 or LOC100285827 or LOC103641787 or LOC103630572 or LOC103641787 or AC231411.1_FGP011 or LOC103641787 or LOC100284875 or LOC103641787 or GRMZM5G862317 or LOC103641787 or LOC103625736 or LOC103641787 or LOC100384395 or LOC103641787 or LOC100273681 or LOC103641787 or LOC100193761 or LOC103641787 or LOC100281723 or LOC103641787 or LOC100283710 or LOC103641787 or LOC100282316 or LOC103641787 or LOC103627819 or LOC103641787 or LOC100284245 or LOC103641787 or LOC100382214 or LOC103641787 or LOC103653099 or LOC103641787 or LOC100272809 or LOC103641787 or LOC100275194 or LOC103641787 or GRMZM5G832114 or LOC103641787 or LOC103654608 or LOC103641787 or LOC103654663 or LOC103641787 or LOC100282902 or LOC103641787 or LOC100273059 or LOC103641787 or LOC103649557 or LOC103641787 or GRMZM2G085176 or LOC103641787 or LOC109939250 or LOC103641787 or LOC107303346 or LOC103641787 or LOC100193803 or LOC103641787 or LOC103650557 or LOC103641787 or LOC100193806 or LOC103641787 or LOC100192094 or LOC103641787 or LOC103650881 or LOC103641787 or LOC103650882 or LOC103641787 or LOC100384245 or LOC103641787 or LOC103651272 or LOC103641787 or LOC100279398 or LOC103641787 or LOC103651423 or LOC103641787 or LOC103651424 or LOC103641787 or LOC100502484 or LOC103641787 or LOC100272668 or LOC103641787 or LOC103647251 or LOC103641787 or LOC100283614 or LOC103641787 or LOC100281696 or LOC103641787 or LOC100284817 or LOC103641787 or LOC100193819 or LOC103641787 or LOC103635130 or LOC103641787 or LOC103635878 or LOC103641787 or LOC100279482 or LOC103641787 or LOC100283512 or LOC103641787 or LOC100285310 or LOC103641787 or LOC100273941 or LOC103641787 or LOC100281815 or LOC103641787 or LOC100284482 or LOC103641787 or LOC100382466 or LOC103641836 or AC199705.3_FGP008 or LOC103641836 or LOC100192663 or LOC103641836 or LOC100281938 or LOC103641836 or LOC103639756 or LOC103641836 or AC231745.1_FGP003 or LOC103641836 or LOC100274563 or LOC103641836 or LOC100283707 or LOC103641836 or LOC100191842 or LOC103641836 or LOC100383317 or LOC103641836 or LOC103634831 or LOC103641836 or GRMZM2G111710 or LOC103641836 or GRMZM2G095366 or LOC103641836 or LOC103634978 or LOC103641836 or LOC100282778 or LOC103641836 or LOC100501158 or LOC103641836 or LOC100281307 or LOC103641836 or LOC100382211 or LOC103641836 or LOC100284848 or LOC103641836 or LOC103635734 or LOC103641836 or LOC100277743 or LOC103641836 or LOC100382019 or LOC103641836 or LOC100304295 or LOC103641836 or LOC100286304 or LOC103641836 or AC233916.1_FGP002 or LOC103641836 or LOC103636400 or LOC103641836 or LOC103636624 or LOC103641836 or LOC100273980 or LOC103641836 or LOC103633336 or LOC103641836 or LOC100381432 or LOC103641836 or LOC100280204 or LOC103641836 or GRMZM2G032376 or LOC103641836 or GRMZM2G055501 or LOC103641836 or LOC103630979 or LOC103641836 or LOC103629240 or LOC103641836 or LOC100193806 or LOC103641836 or LOC100286039 or LOC103641836 or LOC100193659 or LOC103641836 or LOC100382365 or LOC103641836 or LOC103629515 or LOC103641836 or LOC100193666 or LOC103641836 or LOC100191619 or LOC103641836 or LOC100283037 or LOC103641836 or LOC100285827 or LOC103641836 or LOC103630572 or LOC103641836 or AC231411.1_FGP011 or LOC103641836 or LOC100284875 or LOC103641836 or GRMZM5G862317 or LOC103641836 or LOC103625736 or LOC103641836 or LOC100384395 or LOC103641836 or LOC100273681 or LOC103641836 or LOC100193761 or LOC103641836 or LOC100281723 or LOC103641836 or LOC100283710 or LOC103641836 or LOC100282316 or LOC103641836 or LOC103627819 or LOC103641836 or LOC100284245 or LOC103641836 or LOC100382214 or LOC103641836 or LOC103653099 or LOC103641836 or LOC100272809 or LOC103641836 or LOC100275194 or LOC103641836 or GRMZM5G832114 or LOC103641836 or LOC103654608 or LOC103641836 or LOC103654663 or LOC103641836 or LOC100282902 or LOC103641836 or LOC100273059 or LOC103641836 or LOC103649557 or LOC103641836 or GRMZM2G085176 or LOC103641836 or LOC109939250 or LOC103641836 or LOC107303346 or LOC103641836 or LOC100193803 or LOC103641836 or LOC103650557 or LOC103641836 or LOC100193806 or LOC103641836 or LOC100192094 or LOC103641836 or LOC103650881 or LOC103641836 or LOC103650882 or LOC103641836 or LOC100384245 or LOC103641836 or LOC103651272 or LOC103641836 or LOC100279398 or LOC103641836 or LOC103651423 or LOC103641836 or LOC103651424 or LOC103641836 or LOC100502484 or LOC103641836 or LOC100272668 or LOC103641836 or LOC103647251 or LOC103641836 or LOC100283614 or LOC103641836 or LOC100281696 or LOC103641836 or LOC100284817 or LOC103641836 or LOC100193819 or LOC103641836 or LOC103635130 or LOC103641836 or LOC103635878 or LOC103641836 or LOC100279482 or LOC103641836 or LOC100283512 or LOC103641836 or LOC100285310 or LOC103641836 or LOC100273941 or LOC103641836 or LOC100281815 or LOC103641836 or LOC100284482 or LOC103641836 or LOC100382466 or AC199705.3_FGP008 or LOC100192663 or AC199705.3_FGP008 or LOC100281938 or AC199705.3_FGP008 or LOC103639756 or AC199705.3_FGP008 or AC231745.1_FGP003 or AC199705.3_FGP008 or LOC100274563 or AC199705.3_FGP008 or LOC100283707 or AC199705.3_FGP008 or LOC100191842 or AC199705.3_FGP008 or LOC100383317 or AC199705.3_FGP008 or LOC103634831 or AC199705.3_FGP008 or GRMZM2G111710 or AC199705.3_FGP008 or GRMZM2G095366 or AC199705.3_FGP008 or LOC103634978 or AC199705.3_FGP008 or LOC100282778 or AC199705.3_FGP008 or LOC100501158 or AC199705.3_FGP008 or LOC100281307 or AC199705.3_FGP008 or LOC100382211 or AC199705.3_FGP008 or LOC100284848 or AC199705.3_FGP008 or LOC103635734 or AC199705.3_FGP008 or LOC100277743 or AC199705.3_FGP008 or LOC100382019 or AC199705.3_FGP008 or LOC100304295 or AC199705.3_FGP008 or LOC100286304 or AC199705.3_FGP008 or AC233916.1_FGP002 or AC199705.3_FGP008 or LOC103636400 or AC199705.3_FGP008 or LOC103636624 or AC199705.3_FGP008 or LOC100273980 or AC199705.3_FGP008 or LOC103633336 or AC199705.3_FGP008 or LOC100381432 or AC199705.3_FGP008 or LOC100280204 or AC199705.3_FGP008 or GRMZM2G032376 or AC199705.3_FGP008 or GRMZM2G055501 or AC199705.3_FGP008 or LOC103630979 or AC199705.3_FGP008 or LOC103629240 or AC199705.3_FGP008 or LOC100193806 or AC199705.3_FGP008 or LOC100286039 or AC199705.3_FGP008 or LOC100193659 or AC199705.3_FGP008 or LOC100382365 or AC199705.3_FGP008 or LOC103629515 or AC199705.3_FGP008 or LOC100193666 or AC199705.3_FGP008 or LOC100191619 or AC199705.3_FGP008 or LOC100283037 or AC199705.3_FGP008 or LOC100285827 or AC199705.3_FGP008 or LOC103630572 or AC199705.3_FGP008 or AC231411.1_FGP011 or AC199705.3_FGP008 or LOC100284875 or AC199705.3_FGP008 or GRMZM5G862317 or AC199705.3_FGP008 or LOC103625736 or AC199705.3_FGP008 or LOC100384395 or AC199705.3_FGP008 or LOC100273681 or AC199705.3_FGP008 or LOC100193761 or AC199705.3_FGP008 or LOC100281723 or AC199705.3_FGP008 or LOC100283710 or AC199705.3_FGP008 or LOC100282316 or AC199705.3_FGP008 or LOC103627819 or AC199705.3_FGP008 or LOC100284245 or AC199705.3_FGP008 or LOC100382214 or AC199705.3_FGP008 or LOC103653099 or AC199705.3_FGP008 or LOC100272809 or AC199705.3_FGP008 or LOC100275194 or AC199705.3_FGP008 or GRMZM5G832114 or AC199705.3_FGP008 or LOC103654608 or AC199705.3_FGP008 or LOC103654663 or AC199705.3_FGP008 or LOC100282902 or AC199705.3_FGP008 or LOC100273059 or AC199705.3_FGP008 or LOC103649557 or AC199705.3_FGP008 or GRMZM2G085176 or AC199705.3_FGP008 or LOC109939250 or AC199705.3_FGP008 or LOC107303346 or AC199705.3_FGP008 or LOC100193803 or AC199705.3_FGP008 or LOC103650557 or AC199705.3_FGP008 or LOC100193806 or AC199705.3_FGP008 or LOC100192094 or AC199705.3_FGP008 or LOC103650881 or AC199705.3_FGP008 or LOC103650882 or AC199705.3_FGP008 or LOC100384245 or AC199705.3_FGP008 or LOC103651272 or AC199705.3_FGP008 or LOC100279398 or AC199705.3_FGP008 or LOC103651423 or AC199705.3_FGP008 or LOC103651424 or AC199705.3_FGP008 or LOC100502484 or AC199705.3_FGP008 or LOC100272668 or AC199705.3_FGP008 or LOC103647251 or AC199705.3_FGP008 or LOC100283614 or AC199705.3_FGP008 or LOC100281696 or AC199705.3_FGP008 or LOC100284817 or AC199705.3_FGP008 or LOC100193819 or AC199705.3_FGP008 or LOC103635130 or AC199705.3_FGP008 or LOC103635878 or AC199705.3_FGP008 or LOC100279482 or AC199705.3_FGP008 or LOC100283512 or AC199705.3_FGP008 or LOC100285310 or AC199705.3_FGP008 or LOC100273941 or AC199705.3_FGP008 or LOC100281815 or AC199705.3_FGP008 or LOC100284482 or AC199705.3_FGP008 or LOC100382466 or LOC100192663 or LOC100281938 or LOC100192663 or LOC103639756 or LOC100192663 or AC231745.1_FGP003 or LOC100192663 or LOC100274563 or LOC100192663 or LOC100283707 or LOC100192663 or LOC100191842 or LOC100192663 or LOC100383317 or LOC100192663 or LOC103634831 or LOC100192663 or GRMZM2G111710 or LOC100192663 or GRMZM2G095366 or LOC100192663 or LOC103634978 or LOC100192663 or LOC100282778 or LOC100192663 or LOC100501158 or LOC100192663 or LOC100281307 or LOC100192663 or LOC100382211 or LOC100192663 or LOC100284848 or LOC100192663 or LOC103635734 or LOC100192663 or LOC100277743 or LOC100192663 or LOC100382019 or LOC100192663 or LOC100304295 or LOC100192663 or LOC100286304 or LOC100192663 or AC233916.1_FGP002 or LOC100192663 or LOC103636400 or LOC100192663 or LOC103636624 or LOC100192663 or LOC100273980 or LOC100192663 or LOC103633336 or LOC100192663 or LOC100381432 or LOC100192663 or LOC100280204 or LOC100192663 or GRMZM2G032376 or LOC100192663 or GRMZM2G055501 or LOC100192663 or LOC103630979 or LOC100192663 or LOC103629240 or LOC100192663 or LOC100193806 or LOC100192663 or LOC100286039 or LOC100192663 or LOC100193659 or LOC100192663 or LOC100382365 or LOC100192663 or LOC103629515 or LOC100192663 or LOC100193666 or LOC100192663 or LOC100191619 or LOC100192663 or LOC100283037 or LOC100192663 or LOC100285827 or LOC100192663 or LOC103630572 or LOC100192663 or AC231411.1_FGP011 or LOC100192663 or LOC100284875 or LOC100192663 or GRMZM5G862317 or LOC100192663 or LOC103625736 or LOC100192663 or LOC100384395 or LOC100192663 or LOC100273681 or LOC100192663 or LOC100193761 or LOC100192663 or LOC100281723 or LOC100192663 or LOC100283710 or LOC100192663 or LOC100282316 or LOC100192663 or LOC103627819 or LOC100192663 or LOC100284245 or LOC100192663 or LOC100382214 or LOC100192663 or LOC103653099 or LOC100192663 or LOC100272809 or LOC100192663 or LOC100275194 or LOC100192663 or GRMZM5G832114 or LOC100192663 or LOC103654608 or LOC100192663 or LOC103654663 or LOC100192663 or LOC100282902 or LOC100192663 or LOC100273059 or LOC100192663 or LOC103649557 or LOC100192663 or GRMZM2G085176 or LOC100192663 or LOC109939250 or LOC100192663 or LOC107303346 or LOC100192663 or LOC100193803 or LOC100192663 or LOC103650557 or LOC100192663 or LOC100193806 or LOC100192663 or LOC100192094 or LOC100192663 or LOC103650881 or LOC100192663 or LOC103650882 or LOC100192663 or LOC100384245 or LOC100192663 or LOC103651272 or LOC100192663 or LOC100279398 or LOC100192663 or LOC103651423 or LOC100192663 or LOC103651424 or LOC100192663 or LOC100502484 or LOC100192663 or LOC100272668 or LOC100192663 or LOC103647251 or LOC100192663 or LOC100283614 or LOC100192663 or LOC100281696 or LOC100192663 or LOC100284817 or LOC100192663 or LOC100193819 or LOC100192663 or LOC103635130 or LOC100192663 or LOC103635878 or LOC100192663 or LOC100279482 or LOC100192663 or LOC100283512 or LOC100192663 or LOC100285310 or LOC100192663 or LOC100273941 or LOC100192663 or LOC100281815 or LOC100192663 or LOC100284482 or LOC100192663 or LOC100382466 or LOC100281938 or LOC103639756 or LOC100281938 or AC231745.1_FGP003 or LOC100281938 or LOC100274563 or LOC100281938 or LOC100283707 or LOC100281938 or LOC100191842 or LOC100281938 or LOC100383317 or LOC100281938 or LOC103634831 or LOC100281938 or GRMZM2G111710 or LOC100281938 or GRMZM2G095366 or LOC100281938 or LOC103634978 or LOC100281938 or LOC100282778 or LOC100281938 or LOC100501158 or LOC100281938 or LOC100281307 or LOC100281938 or LOC100382211 or LOC100281938 or LOC100284848 or LOC100281938 | -
MR00388[c] | 10 H2O + 2-O-Acetyl-Rhamnogalacturns ⇌ 10 Acet + Rhamnogalacturonans-I |  Bundle sheath cytosol | - | LOC100280212 | -
MR00389[c] | 10 H2O + 3-O-Acetyl-Rhamnogalacturns ⇌ 10 Acet + Rhamnogalacturonans-I |  Bundle sheath cytosol | - | LOC100280212 | -
MR00565[c] | H2O + Oxygen + Acetald ⇌ H+ + Hydrogen Peroxide + Acet |  Bundle sheath cytosol | - | GRMZM2G002315 or LOC103631977 or GRMZM2G002315 or LOC103631977 or GRMZM2G002315 or LOC100384384 or GRMZM2G002315 or AO2 or GRMZM2G002315 or AO2 or GRMZM2G002315 or GRMZM2G019799 or GRMZM2G002315 or AO1 or GRMZM2G002315 or LOC103644157 or LOC103631977 or LOC103631977 or LOC103631977 or LOC100384384 or LOC103631977 or AO2 or LOC103631977 or AO2 or LOC103631977 or GRMZM2G019799 or LOC103631977 or AO1 or LOC103631977 or LOC103644157 or LOC103631977 or LOC100384384 or LOC103631977 or AO2 or LOC103631977 or AO2 or LOC103631977 or GRMZM2G019799 or LOC103631977 or AO1 or LOC103631977 or LOC103644157 or LOC100384384 or AO2 or LOC100384384 or AO2 or LOC100384384 or GRMZM2G019799 or LOC100384384 or AO1 or LOC100384384 or LOC103644157 or AO2 or AO2 or AO2 or GRMZM2G019799 or AO2 or AO1 or AO2 or LOC103644157 or AO2 or GRMZM2G019799 or AO2 or AO1 or AO2 or LOC103644157 or GRMZM2G019799 or AO1 or GRMZM2G019799 or LOC103644157 or AO1 or LOC103644157 | -
MR00388[d] | 10 H2O + 2-O-Acetyl-Rhamnogalacturns ⇌ 10 Acet + Rhamnogalacturonans-I |  Mesophyll cytosol | - | LOC100280212 | -
MR00389[d] | 10 H2O + 3-O-Acetyl-Rhamnogalacturns ⇌ 10 Acet + Rhamnogalacturonans-I |  Mesophyll cytosol | - | LOC100280212 | -
MR00565[d] | H2O + Oxygen + Acetald ⇌ H+ + Hydrogen Peroxide + Acet |  Mesophyll cytosol | - | GRMZM2G002315 or LOC103631977 or GRMZM2G002315 or LOC103631977 or GRMZM2G002315 or LOC100384384 or GRMZM2G002315 or AO2 or GRMZM2G002315 or AO2 or GRMZM2G002315 or GRMZM2G019799 or GRMZM2G002315 or AO1 or GRMZM2G002315 or LOC103644157 or LOC103631977 or LOC103631977 or LOC103631977 or LOC100384384 or LOC103631977 or AO2 or LOC103631977 or AO2 or LOC103631977 or GRMZM2G019799 or LOC103631977 or AO1 or LOC103631977 or LOC103644157 or LOC103631977 or LOC100384384 or LOC103631977 or AO2 or LOC103631977 or AO2 or LOC103631977 or GRMZM2G019799 or LOC103631977 or AO1 or LOC103631977 or LOC103644157 or LOC100384384 or AO2 or LOC100384384 or AO2 or LOC100384384 or GRMZM2G019799 or LOC100384384 or AO1 or LOC100384384 or LOC103644157 or AO2 or AO2 or AO2 or GRMZM2G019799 or AO2 or AO1 or AO2 or LOC103644157 or AO2 or GRMZM2G019799 or AO2 or AO1 or AO2 or LOC103644157 or GRMZM2G019799 or AO1 or GRMZM2G019799 or LOC103644157 or AO1 or LOC103644157 | -
MR00392[p] | H+ + NADH + 3-Hexenal → NAD + 3-Hexenol |  Bundle sheath plastid | - | - | -
MR00392[q] | NADH + H+ + 3-Hexenal → NAD + 3-Hexenol |  Mesophyll plastid | - | - | -
MR00395[q] | (Z)-indol-3-ylacetaldoxime → H2O + 3-Indoleacetonitrile |  Mesophyll plastid | - | AC200099.4_FGP006 or LOC103635000 or AC200099.4_FGP006 or LOC103635001 or AC200099.4_FGP006 or LOC100192876 or AC200099.4_FGP006 or LOC103635008 or AC200099.4_FGP006 or LOC103632615 or AC200099.4_FGP006 or LOC103649549 or AC200099.4_FGP006 or LOC103647611 or AC200099.4_FGP006 or LOC100382204 or LOC103635000 or LOC103635001 or LOC103635000 or LOC100192876 or LOC103635000 or LOC103635008 or LOC103635000 or LOC103632615 or LOC103635000 or LOC103649549 or LOC103635000 or LOC103647611 or LOC103635000 or LOC100382204 or LOC103635001 or LOC100192876 or LOC103635001 or LOC103635008 or LOC103635001 or LOC103632615 or LOC103635001 or LOC103649549 or LOC103635001 or LOC103647611 or LOC103635001 or LOC100382204 or LOC100192876 or LOC103635008 or LOC100192876 or LOC103632615 or LOC100192876 or LOC103649549 or LOC100192876 or LOC103647611 or LOC100192876 or LOC100382204 or LOC103635008 or LOC103632615 or LOC103635008 or LOC103649549 or LOC103635008 or LOC103647611 or LOC103635008 or LOC100382204 or LOC103632615 or LOC103649549 or LOC103632615 or LOC103647611 or LOC103632615 or LOC100382204 or LOC103649549 or LOC103647611 or LOC103649549 or LOC100382204 or LOC103647611 or LOC100382204 | -
MR00402[d] | 2-Ketoglutarate + Oxygen + Gibberellin A51 → H2O + Suc + CO2 + H+ + Gibberellin A51-Catabolite |  Mesophyll cytosol | - | - | -
MR00403[v] | 2 1-Kestotriose → Sucrose + Nystose |  Bundle sheath vacuole | - | - | -
MR00229[v] | 1-Kestotriose + Sucrose ⇌ Bifurcose + Alpha-Glucose |  Bundle sheath vacuole | - | - | -